One subsystem of AGORA2 Escherichia coli 3 2303, a genome-scale metabolic model of Escherichia coli 3 2303, version 2.01: 1153 reactions (part 4 of 5).

689. Ketoprofen Glucuronide diffusion extracellular to periplasm
   Ketoprofen Glucuronide [extracellular space] ⇌ Ketoprofen Glucuronide [periplasm]

690. Glucuronate transport in via proton symport Ketoprofen Glucuronide, periplasmatic
   H+ [periplasm] + Ketoprofen Glucuronide [periplasm] → H+ [cytosol] + Ketoprofen Glucuronide [cytosol]

691. beta-glucuronidase reaction product export Ketoprofen (2-(3-Benzoylphenyl)Propionic Acid), periplasmatic
   Ketoprofen (2-(3-Benzoylphenyl)Propionic Acid) [cytosol] → Ketoprofen (2-(3-Benzoylphenyl)Propionic Acid) [periplasm]

692. Ketoprofen (2-(3-Benzoylphenyl)Propionic Acid) diffusion extracellular to periplasm
   Ketoprofen (2-(3-Benzoylphenyl)Propionic Acid) [extracellular space] ⇌ Ketoprofen (2-(3-Benzoylphenyl)Propionic Acid) [periplasm]

693. potassium diffusion extracellular to periplasm
   potassium [extracellular space] ⇌ potassium [periplasm]

694. potassium transport via uniport reversible (facilitated diffusion), periplasmatic
   potassium [periplasm] ⇌ potassium [cytosol]

695. potassium proton antiporter irreversible, periplasmatic
   H+ [periplasm] + potassium [cytosol] → H+ [cytosol] + potassium [periplasm]

696. Lactulose diffusion extracellular to periplasm
   Lactulose [extracellular space] ⇌ Lactulose [periplasm]

697. Lactulose transport via proton symport, periplasmatic
   H+ [periplasm] + Lactulose [periplasm] ⇌ H+ [cytosol] + Lactulose [cytosol]

698. D-lactate diffusion extracellular to periplasm
   D-lactate [extracellular space] ⇌ D-lactate [periplasm]

699. D-Lactate Transport via Proton Symport, periplasmatic
   H+ [periplasm] + D-lactate [periplasm] ⇌ H+ [cytosol] + D-lactate [cytosol]

700. L-lactate diffusion extracellular to periplasm
   L-lactate [extracellular space] ⇌ L-lactate [periplasm]

701. L-Lactate Reversible Transport via Proton Symport, periplasmatic
   H+ [periplasm] + L-lactate [periplasm] ⇌ H+ [cytosol] + L-lactate [cytosol]

702. Lactose diffusion extracellular to periplasm
   Lactose [extracellular space] ⇌ Lactose [periplasm]

703. lactose transport via ABC system (import), periplasmatic
   ATP [cytosol] + H2O [cytosol] + Lactose [periplasm] → ADP [cytosol] + H+ [cytosol] + Lactose [cytosol] + phosphate [cytosol]

704. Lactose transport via proton symport, periplasmatic
   H+ [periplasm] + Lactose [periplasm] ⇌ H+ [cytosol] + Lactose [cytosol]

705. L-cysteate(1-) diffusion extracellular to periplasm
   L-cysteate(1-) [extracellular space] ⇌ L-cysteate(1-) [periplasm]

706. L-cysteate transport via ABC system, periplasmatic
   L-cysteate(1-) [periplasm] + ATP [cytosol] + H2O [cytosol] → L-cysteate(1-) [cytosol] + ADP [cytosol] + H+ [cytosol] + phosphate [cytosol]

707. L-leucine diffusion extracellular to periplasm
   L-leucine [extracellular space] ⇌ L-leucine [periplasm]

708. L-leucine transport via ABC system, periplasmatic
   ATP [cytosol] + H2O [cytosol] + L-leucine [periplasm] → ADP [cytosol] + H+ [cytosol] + L-leucine [cytosol] + phosphate [cytosol]

709. L-leucine reversible transport via proton symport, periplasmatic
   H+ [periplasm] + L-leucine [periplasm] ⇌ H+ [cytosol] + L-leucine [cytosol]

710. beta-glucuronidase reaction product export Losartan-E3174/ losartan-M6, periplasmatic
   Losartan-E3174/ losartan-M6 [cytosol] → Losartan-E3174/ losartan-M6 [periplasm]

711. Losartan-E3174/ losartan-M6 diffusion extracellular to periplasm
   Losartan-E3174/ losartan-M6 [extracellular space] ⇌ Losartan-E3174/ losartan-M6 [periplasm]

712. Losartan-N1-glucuronide diffusion extracellular to periplasm
   Losartan-N1-glucuronide [extracellular space] ⇌ Losartan-N1-glucuronide [periplasm]

713. Glucuronate transport in via proton symport Losartan-N1-glucuronide, periplasmatic
   H+ [periplasm] + Losartan-N1-glucuronide [periplasm] → H+ [cytosol] + Losartan-N1-glucuronide [cytosol]

714. Losartan-M4 (glucuronide derivative) diffusion extracellular to periplasm
   Losartan-M4 (glucuronide derivative) [extracellular space] ⇌ Losartan-M4 (glucuronide derivative) [periplasm]

715. Glucuronate transport in via proton symport Losartan-M4 (glucuronide derivative), periplasmatic
   H+ [periplasm] + Losartan-M4 (glucuronide derivative) [periplasm] → H+ [cytosol] + Losartan-M4 (glucuronide derivative) [cytosol]

716. Losartan-N2-glucuronide / Losartan-M7 diffusion extracellular to periplasm
   Losartan-N2-glucuronide / Losartan-M7 [extracellular space] ⇌ Losartan-N2-glucuronide / Losartan-M7 [periplasm]

717. Glucuronate transport in via proton symport Losartan-N2-glucuronide / Losartan-M7, periplasmatic
   H+ [periplasm] + Losartan-N2-glucuronide / Losartan-M7 [periplasm] → H+ [cytosol] + Losartan-N2-glucuronide / Losartan-M7 [cytosol]

718. beta-glucuronidase reaction product export Losartan, periplasmatic
   Losartan [cytosol] → Losartan [periplasm]

719. Losartan diffusion extracellular to periplasm
   Losartan [extracellular space] ⇌ Losartan [periplasm]

720. Glycodeoxycholic Acid diffusion extracellular to periplasm
   Glycodeoxycholic Acid [extracellular space] ⇌ Glycodeoxycholic Acid [periplasm]

721. Maltohexaose diffusion extracellular to periplasm
   Maltohexaose [extracellular space] ⇌ Maltohexaose [periplasm]

722. maltohexaose transport via ABC system, periplasmatic
   ATP [cytosol] + H2O [cytosol] + Maltohexaose [periplasm] → ADP [cytosol] + H+ [cytosol] + Maltohexaose [cytosol] + phosphate [cytosol]

723. maltotriose diffusion extracellular to periplasm
   maltotriose [extracellular space] ⇌ maltotriose [periplasm]

724. Maltotriose transport via ABC system, periplasmatic, EC 3.6.3
   ATP [cytosol] + H2O [cytosol] + maltotriose [periplasm] → ADP [cytosol] + H+ [cytosol] + maltotriose [cytosol] + phosphate [cytosol]

725. Maltose diffusion extracellular to periplasm
   Maltose [extracellular space] ⇌ Maltose [periplasm]

726. maltose transport via ABC system, periplasmatic, EC 3.6.3.19
   ATP [cytosol] + H2O [cytosol] + Maltose [periplasm] → ADP [cytosol] + H+ [cytosol] + Maltose [cytosol] + phosphate [cytosol]

727. maltose transport via PEP:Pyr PTS, periplasmatic
   Maltose [periplasm] + Phosphoenolpyruvate [cytosol] → Maltose 6-phosphate [cytosol] + Pyruvate [cytosol]

728. (S)-malate(2-) diffusion extracellular to periplasm
   L-malate [extracellular space] ⇌ L-malate [periplasm]

729. Malate transport via proton symport (2 H), periplasmatic
   2 H+ [periplasm] + L-malate [periplasm] → 2 H+ [cytosol] + L-malate [cytosol]

730. L-malate reversible transport via proton symport, periplasmatic
   H+ [periplasm] + L-malate [periplasm] ⇌ H+ [cytosol] + L-malate [cytosol]

731. D-Mannose 6-phosphate diffusion extracellular to periplasm
   D-Mannose 6-phosphate [extracellular space] ⇌ D-Mannose 6-phosphate [periplasm]

732. Mannose-6-phosphate transport via phosphate antiport, periplasmatic
   D-Mannose 6-phosphate [periplasm] + 2 phosphate [cytosol] → D-Mannose 6-phosphate [cytosol] + 2 phosphate [periplasm]

733. mannotriose (beta-1,4) diffusion extracellular to periplasm
   mannotriose (beta-1,4) [extracellular space] ⇌ mannotriose (beta-1,4) [periplasm]

734. mannotriose transport via ABC transporter, periplasmatic
   ATP [cytosol] + H2O [cytosol] + mannotriose (beta-1,4) [periplasm] → ADP [cytosol] + H+ [cytosol] + mannotriose (beta-1,4) [cytosol] + phosphate [cytosol]

735. D-Mannose diffusion extracellular to periplasm
   D-Mannose [extracellular space] ⇌ D-Mannose [periplasm]

736. mannose transport via ABC transporter, periplasmatic
   ATP [cytosol] + H2O [cytosol] + D-Mannose [periplasm] → ADP [cytosol] + H+ [cytosol] + D-Mannose [cytosol] + phosphate [cytosol]

737. D-mannose transport via PEP:Pyr PTS, periplasmatic
   D-Mannose [periplasm] + Phosphoenolpyruvate [cytosol] → D-Mannose 6-phosphate [cytosol] + Pyruvate [cytosol]

738. Midazolam-Glucuronide diffusion extracellular to periplasm
   Midazolam-Glucuronide [extracellular space] ⇌ Midazolam-Glucuronide [periplasm]

739. Glucuronate transport in via proton symport Midazolam-glucuronide, periplasmatic
   H+ [periplasm] + Midazolam-Glucuronide [periplasm] → H+ [cytosol] + Midazolam-Glucuronide [cytosol]

740. Midazolam Glucuronide diffusion extracellular to periplasm
   Midazolam Glucuronide [extracellular space] ⇌ Midazolam Glucuronide [periplasm]

741. Glucuronate transport in via proton symport Midazolam Glucuronide, periplasmatic
   H+ [periplasm] + Midazolam Glucuronide [periplasm] → H+ [cytosol] + Midazolam Glucuronide [cytosol]

742. beta-glucuronidase reaction product export Midazolam, periplasmatic
   Midazolam [cytosol] → Midazolam [periplasm]

743. Midazolam diffusion extracellular to periplasm
   Midazolam [extracellular space] ⇌ Midazolam [periplasm]

744. Melibiose diffusion extracellular to periplasm
   Melibiose [extracellular space] ⇌ Melibiose [periplasm]

745. Melibiose transport in via symport, reversible, periplasmatic
   H+ [periplasm] + Melibiose [periplasm] ⇌ H+ [cytosol] + Melibiose [cytosol]

746. methanol diffusion extracellular to periplasm
   methanol [extracellular space] ⇌ methanol [periplasm]

747. Methanol Diffusion, periplasmatic
   methanol [periplasm] ⇌ methanol [cytosol]

748. L-methionyl-L-alanine diffusion extracellular to periplasm
   L-methionyl-L-alanine [extracellular space] ⇌ L-methionyl-L-alanine [periplasm]

749. L-methionyl-L-alanine transport via ABC system, periplasmatic
   ATP [cytosol] + H2O [cytosol] + L-methionyl-L-alanine [periplasm] → ADP [cytosol] + H+ [cytosol] + L-methionyl-L-alanine [cytosol] + phosphate [cytosol]

750. L-methionine-R-sulfoxide diffusion extracellular to periplasm
   L-methionine-R-sulfoxide [extracellular space] ⇌ L-methionine-R-sulfoxide [periplasm]

751. L-methionine R-oxide transport via ABC system, periplasmatic
   ATP [cytosol] + H2O [cytosol] + L-methionine-R-sulfoxide [periplasm] → ADP [cytosol] + H+ [cytosol] + L-methionine-R-sulfoxide [cytosol] + phosphate [cytosol]

752. L-Methionine Sulfoxide diffusion extracellular to periplasm
   L-Methionine Sulfoxide [extracellular space] ⇌ L-Methionine Sulfoxide [periplasm]

753. L-methionine S-oxide transport via ABC system, periplasmatic
   ATP [cytosol] + H2O [cytosol] + L-Methionine Sulfoxide [periplasm] → ADP [cytosol] + H+ [cytosol] + L-Methionine Sulfoxide [cytosol] + phosphate [cytosol]

754. D-Methionine diffusion extracellular to periplasm
   D-Methionine [extracellular space] ⇌ D-Methionine [periplasm]

755. D-methionine transport via ABC system, periplasmatic
   ATP [cytosol] + H2O [cytosol] + D-Methionine [periplasm] → ADP [cytosol] + H+ [cytosol] + D-Methionine [cytosol] + phosphate [cytosol]

756. L-methionine diffusion extracellular to periplasm
   L-methionine [extracellular space] ⇌ L-methionine [periplasm]

757. magnesium diffusion extracellular to periplasm
   magnesium [extracellular space] ⇌ magnesium [periplasm]

758. magnesium transport via ABC system, periplasmatic
   ATP [cytosol] + H2O [cytosol] + magnesium [periplasm] → ADP [cytosol] + H+ [cytosol] + magnesium [cytosol] + phosphate [cytosol]

759. magnesium transport in/out via permease (no H+), periplasmatic
   magnesium [cytosol] ⇌ magnesium [periplasm]

760. Misonidazole Glucuronide diffusion extracellular to periplasm
   Misonidazole Glucuronide [extracellular space] ⇌ Misonidazole Glucuronide [periplasm]

761. Glucuronate transport in via proton symport Misonidazole Glucuronide, periplasmatic
   H+ [periplasm] + Misonidazole Glucuronide [periplasm] → H+ [cytosol] + Misonidazole Glucuronide [cytosol]

762. beta-glucuronidase reaction product export Misonidazole, periplasmatic
   Misonidazole [cytosol] → Misonidazole [periplasm]

763. Misonidazole diffusion extracellular to periplasm
   Misonidazole [extracellular space] ⇌ Misonidazole [periplasm]

764. Menaquinone Secretion/ Uptake (Menaquinone 8), periplasmatic
   Menaquinone 8 [cytosol] ⇌ Menaquinone 8 [periplasm]

765. Menaquinone 8 diffusion extracellular to periplasm
   Menaquinone 8 [extracellular space] ⇌ Menaquinone 8 [periplasm]

766. Mn2+ diffusion extracellular to periplasm
   Mn2+ [extracellular space] ⇌ Mn2+ [periplasm]

767. manganese transport in via proton symport, periplasmatic
   H+ [periplasm] + Mn2+ [periplasm] → H+ [cytosol] + Mn2+ [cytosol]

768. D-Mannitol diffusion extracellular to periplasm
   D-Mannitol [extracellular space] ⇌ D-Mannitol [periplasm]

769. mannitol transport via PEP:Pyr PTS, periplasmatic
   D-Mannitol [periplasm] + Phosphoenolpyruvate [cytosol] → D-Mannitol 1-phosphate [cytosol] + Pyruvate [cytosol]

770. 3-(n-Morpholino)Propanesulfonic Acid diffusion extracellular to periplasm
   3-(n-Morpholino)Propanesulfonic Acid [extracellular space] ⇌ 3-(n-Morpholino)Propanesulfonic Acid [periplasm]

771. MOPS transport via ABC system, periplasmatic
   ATP [cytosol] + H2O [cytosol] + 3-(n-Morpholino)Propanesulfonic Acid [periplasm] → ADP [cytosol] + H+ [cytosol] + 3-(n-Morpholino)Propanesulfonic Acid [cytosol] + phosphate [cytosol]

772. Menaquinone 7 secretion, periplasmatic
   Menaquinone 7 [cytosol] → Menaquinone 7 [periplasm]

773. Menaquinone 7 diffusion extracellular to periplasm
   Menaquinone 7 [extracellular space] ⇌ Menaquinone 7 [periplasm]

774. Morphine 3-Glucuronide diffusion extracellular to periplasm
   Morphine 3-Glucuronide [extracellular space] ⇌ Morphine 3-Glucuronide [periplasm]

775. Glucuronate transport in via proton symport Morphine 3-Glucuronide, periplasmatic
   H+ [periplasm] + Morphine 3-Glucuronide [periplasm] → H+ [cytosol] + Morphine 3-Glucuronide [cytosol]

776. Morphine 6-Glucuronide diffusion extracellular to periplasm
   Morphine 6-Glucuronide [extracellular space] ⇌ Morphine 6-Glucuronide [periplasm]

777. Glucuronate transport in via proton symport Morphine 6-Glucuronide, periplasmatic
   H+ [periplasm] + Morphine 6-Glucuronide [periplasm] → H+ [cytosol] + Morphine 6-Glucuronide [cytosol]

778. beta-glucuronidase reaction product export Morphine, periplasmatic
   Morphine [cytosol] → Morphine [periplasm]

779. Morphine diffusion extracellular to periplasm
   Morphine [extracellular space] ⇌ Morphine [periplasm]

780. methanesulfonate diffusion extracellular to periplasm
   methanesulfonate [extracellular space] ⇌ methanesulfonate [periplasm]

781. methanesulfonate transport via ABC system (periplasm), periplasmatic
   ATP [cytosol] + H2O [cytosol] + methanesulfonate [periplasm] → ADP [cytosol] + H+ [cytosol] + methanesulfonate [cytosol] + phosphate [cytosol]

782. Transport of Thf, Extracellular , periplasmatic
   5-Methyltetrahydrofolate [cytosol] → 5-Methyltetrahydrofolate [periplasm]

783. Metronidazole Beta-D-Glucuronide diffusion extracellular to periplasm
   Metronidazole Beta-D-Glucuronide [extracellular space] ⇌ Metronidazole Beta-D-Glucuronide [periplasm]

784. Glucuronate transport in via proton symport Metronidazole Beta-D-Glucuronide, periplasmatic
   H+ [periplasm] + Metronidazole Beta-D-Glucuronide [periplasm] → H+ [cytosol] + Metronidazole Beta-D-Glucuronide [cytosol]

785. beta-glucuronidase reaction product export Metronidazole, periplasmatic
   Metronidazole [cytosol] → Metronidazole [periplasm]

786. Metronidazole diffusion extracellular to periplasm
   Metronidazole [extracellular space] ⇌ Metronidazole [periplasm]

787. Sodium diffusion extracellular to periplasm
   Sodium [extracellular space] ⇌ Sodium [periplasm]

788. Nicotinic acid transport by proton symport reversible, periplasmatic
   H+ [cytosol] + Nicotinate [cytosol] ⇌ H+ [periplasm] + Nicotinate [periplasm]

789. Nicotinate diffusion extracellular to periplasm
   Nicotinate [extracellular space] ⇌ Nicotinate [periplasm]

790. Sodium Proton Antiporter (H:Na Is 1:1), periplasmatic
   H+ [periplasm] + Sodium [cytosol] ⇌ H+ [cytosol] + Sodium [periplasm]

791. Nicotinamide transport by proton symport reversible, periplasmatic
   H+ [cytosol] + Nicotinamide [cytosol] ⇌ H+ [periplasm] + Nicotinamide [periplasm]

792. Nicotinamide diffusion extracellular to periplasm
   Nicotinamide [extracellular space] ⇌ Nicotinamide [periplasm]

793. Nitrosochloramphenicol diffusion extracellular to periplasm
   Nitrosochloramphenicol [extracellular space] ⇌ Nitrosochloramphenicol [periplasm]

794. Transport of Ammonium ion, periplasmatic
   Ammonium [periplasm] ⇌ Ammonium [cytosol]

795. Ammonium diffusion extracellular to periplasm
   Ammonium [extracellular space] ⇌ Ammonium [periplasm]

796. NMN diffusion extracellular to periplasm
   NMN [extracellular space] ⇌ NMN [periplasm]

797. NMN permease, periplasmatic
   NMN [periplasm] → NMN [cytosol]

798. Nitrite diffusion extracellular to periplasm
   Nitrite [extracellular space] ⇌ Nitrite [periplasm]

799. nitrite transport in via proton symport, irreversible, periplasmatic
   H+ [periplasm] + Nitrite [periplasm] → H+ [cytosol] + Nitrite [cytosol]

800. nitrate transport in via nitrite antiport, periplasmatic
   Nitrite [cytosol] + Nitrate [periplasm] → Nitrite [periplasm] + Nitrate [cytosol]

801. Nitrate diffusion extracellular to periplasm
   Nitrate [extracellular space] ⇌ Nitrate [periplasm]

802. nitrate transport via ABC system, periplasmatic, EC 3.6.3.26
   ATP [cytosol] + H2O [cytosol] + Nitrate [periplasm] → ADP [cytosol] + H+ [cytosol] + Nitrate [cytosol] + phosphate [cytosol]

803. Nisoldipine (M5) Glucuronide diffusion extracellular to periplasm
   Nisoldipine (M5) Glucuronide [extracellular space] ⇌ Nisoldipine (M5) Glucuronide [periplasm]

804. Glucuronate transport in via proton symport Nisoldipine (M5) Glucuronide, periplasmatic
   H+ [periplasm] + Nisoldipine (M5) Glucuronide [periplasm] → H+ [cytosol] + Nisoldipine (M5) Glucuronide [cytosol]

805. beta-glucuronidase reaction product export Nisoldipine (M5), periplasmatic
   Nisoldipine (M5) [cytosol] → Nisoldipine (M5) [periplasm]

806. Nisoldipine (M5) diffusion extracellular to periplasm
   Nisoldipine (M5) [extracellular space] ⇌ Nisoldipine (M5) [periplasm]

807. Norverapamil Glucuronide diffusion extracellular to periplasm
   Norverapamil Glucuronide [extracellular space] ⇌ Norverapamil Glucuronide [periplasm]

808. Glucuronate transport in via proton symport Norverapamil Glucuronide, periplasmatic
   H+ [periplasm] + Norverapamil Glucuronide [periplasm] → H+ [cytosol] + Norverapamil Glucuronide [cytosol]

809. Norverapamil diffusion extracellular to periplasm
   Norverapamil [extracellular space] ⇌ Norverapamil [periplasm]

810. Nitrazepam, Benzalin, Neozepam diffusion extracellular to periplasm
   Nitrazepam, Benzalin, Neozepam [extracellular space] ⇌ Nitrazepam, Benzalin, Neozepam [periplasm]

811. N-Hydroxylated Phenacetin Glucuronide diffusion extracellular to periplasm
   N-Hydroxylated Phenacetin Glucuronide [extracellular space] ⇌ N-Hydroxylated Phenacetin Glucuronide [periplasm]

812. Glucuronate transport in via proton symport N-Hydroxylated Phenacetin Glucuronide, periplasmatic
   N-Hydroxylated Phenacetin Glucuronide [periplasm] + H+ [periplasm] → N-Hydroxylated Phenacetin Glucuronide [cytosol] + H+ [cytosol]

813. beta-glucuronidase reaction product export N-Hydroxylated Phenacetin, periplasmatic
   N-Hydroxylated Phenacetin [cytosol] → N-Hydroxylated Phenacetin [periplasm]

814. N-Hydroxylated Phenacetin diffusion extracellular to periplasm
   N-Hydroxylated Phenacetin [extracellular space] ⇌ N-Hydroxylated Phenacetin [periplasm]

815. O2 transport in via diffusion, periplasmatic
   O2 [periplasm] → O2 [cytosol]

816. O2 diffusion extracellular to periplasm
   O2 [extracellular space] ⇌ O2 [periplasm]

817. octadecanoate (n-C18:0) diffusion extracellular to periplasm
   octadecanoate (n-C18:0) [extracellular space] ⇌ octadecanoate (n-C18:0) [periplasm]

818. Octadecanoate transport via proton symport, periplasmatic
   H+ [periplasm] + octadecanoate (n-C18:0) [periplasm] → H+ [cytosol] + octadecanoate (n-C18:0) [cytosol]

819. O-Desmethylepigalantamine Glucuronide diffusion extracellular to periplasm
   O-Desmethylepigalantamine Glucuronide [extracellular space] ⇌ O-Desmethylepigalantamine Glucuronide [periplasm]

820. Glucuronate transport in via proton symport O-Desmethylepigalantamine Glucuronide, periplasmatic
   H+ [periplasm] + O-Desmethylepigalantamine Glucuronide [periplasm] → H+ [cytosol] + O-Desmethylepigalantamine Glucuronide [cytosol]

821. beta-glucuronidase reaction product export O-Desmethylepigalantamine, periplasmatic
   O-Desmethylepigalantamine [cytosol] → O-Desmethylepigalantamine [periplasm]

822. O-Desmethylepigalantamine diffusion extracellular to periplasm
   O-Desmethylepigalantamine [extracellular space] ⇌ O-Desmethylepigalantamine [periplasm]

823. O-Desmethylgalantamine Glucuronide diffusion extracellular to periplasm
   O-Desmethylgalantamine Glucuronide [extracellular space] ⇌ O-Desmethylgalantamine Glucuronide [periplasm]

824. Glucuronate transport in via proton symport O-Desmethylgalantamine Glucuronide, periplasmatic
   H+ [periplasm] + O-Desmethylgalantamine Glucuronide [periplasm] → H+ [cytosol] + O-Desmethylgalantamine Glucuronide [cytosol]

825. beta-glucuronidase reaction product export O-Desmethylgalantamine, periplasmatic
   O-Desmethylgalantamine [cytosol] → O-Desmethylgalantamine [periplasm]

826. O-Desmethylgalantamine diffusion extracellular to periplasm
   O-Desmethylgalantamine [extracellular space] ⇌ O-Desmethylgalantamine [periplasm]

827. Etravarine Monohydroxylated Glucuronide (M7) diffusion extracellular to periplasm
   Etravarine Monohydroxylated Glucuronide (M7) [extracellular space] ⇌ Etravarine Monohydroxylated Glucuronide (M7) [periplasm]

828. Glucuronate transport in via proton symport Etravarine Monohydroxylated Glucuronide (M7), periplasmatic
   H+ [periplasm] + Etravarine Monohydroxylated Glucuronide (M7) [periplasm] → H+ [cytosol] + Etravarine Monohydroxylated Glucuronide (M7) [cytosol]

829. beta-glucuronidase reaction product export Etravarine Monohydroxylated (M1  M2  M3), periplasmatic
   Etravarine Monohydroxylated (M1, M2, M3) [cytosol] → Etravarine Monohydroxylated (M1, M2, M3) [periplasm]

830. Etravarine Monohydroxylated (M1, M2, M3) diffusion extracellular to periplasm
   Etravarine Monohydroxylated (M1, M2, M3) [extracellular space] ⇌ Etravarine Monohydroxylated (M1, M2, M3) [periplasm]

831. Phenobarbital O-Glucuronide diffusion extracellular to periplasm
   Phenobarbital O-Glucuronide [extracellular space] ⇌ Phenobarbital O-Glucuronide [periplasm]

832. Glucuronate transport in via proton symport Phenobarbital O-Glucuronide, periplasmatic
   H+ [periplasm] + Phenobarbital O-Glucuronide [periplasm] → H+ [cytosol] + Phenobarbital O-Glucuronide [cytosol]

833. beta-glucuronidase reaction product export P-Hydroxyphenobarbital, periplasmatic
   P-Hydroxyphenobarbital [cytosol] → P-Hydroxyphenobarbital [periplasm]

834. P-Hydroxyphenobarbital diffusion extracellular to periplasm
   P-Hydroxyphenobarbital [extracellular space] ⇌ P-Hydroxyphenobarbital [periplasm]

835. Oxalate secretion by diffusion, periplasmatic
   oxalate(2-) [cytosol] → oxalate(2-) [periplasm]

836. oxalate(2-) diffusion extracellular to periplasm
   oxalate(2-) [extracellular space] ⇌ oxalate(2-) [periplasm]

837. phenylacetate diffusion extracellular to periplasm
   phenylacetate [extracellular space] ⇌ phenylacetate [periplasm]

838. phenylacetate transport in via proton symporter, periplasmatic
   H+ [periplasm] + phenylacetate [periplasm] ⇌ H+ [cytosol] + phenylacetate [cytosol]

839. Lead diffusion extracellular to periplasm
   Lead [extracellular space] ⇌ Lead [periplasm]

840. Lead (Pb+2) ABC transporter, periplasmatic
   ATP [cytosol] + H2O [cytosol] + Lead [cytosol] → ADP [cytosol] + H+ [cytosol] + Lead [periplasm] + phosphate [cytosol]

841. p-Cresol diffusion extracellular to periplasm
   p-Cresol [extracellular space] ⇌ p-Cresol [periplasm]

842. p-cresol transport via proton symport, periplasmatic
   H+ [periplasm] + p-Cresol [periplasm] ⇌ H+ [cytosol] + p-Cresol [cytosol]

843. Protoheme diffusion extracellular to periplasm
   Protoheme [extracellular space] ⇌ Protoheme [periplasm]

844. Heme transport via ABC system, periplasmatic
   ATP [cytosol] + H2O [cytosol] + Protoheme [periplasm] → ADP [cytosol] + H+ [cytosol] + Protoheme [cytosol] + phosphate [cytosol]

845. L-phenylalanine diffusion extracellular to periplasm
   L-phenylalanine [extracellular space] ⇌ L-phenylalanine [periplasm]

846. L-phenylalanine transport via proton symport, periplasmatic
   H+ [periplasm] + L-phenylalanine [periplasm] → H+ [cytosol] + L-phenylalanine [cytosol]

847. Transport of L-Phenylalanine  via Diffusion, periplasmatic
   L-phenylalanine [periplasm] ⇌ L-phenylalanine [cytosol]

848. 3-(3-Hydroxyphenyl)Propionate Glucuronide diffusion extracellular to periplasm
   3-(3-Hydroxyphenyl)Propionate Glucuronide [extracellular space] ⇌ 3-(3-Hydroxyphenyl)Propionate Glucuronide [periplasm]

849. Glucuronate transport in via proton symport 3-(3-Hydroxyphenyl)Propionate Glucuronide, periplasmatic
   H+ [periplasm] + 3-(3-Hydroxyphenyl)Propionate Glucuronide [periplasm] → H+ [cytosol] + 3-(3-Hydroxyphenyl)Propionate Glucuronide [cytosol]

850. beta-glucuronidase reaction product export 3-(3-hydroxyphenyl)propionate, periplasmatic
   p-hydroxyphenylpropionic acid [cytosol] → p-hydroxyphenylpropionic acid [periplasm]

851. p-hydroxyphenylpropionic acid diffusion extracellular to periplasm
   p-hydroxyphenylpropionic acid [extracellular space] ⇌ p-hydroxyphenylpropionic acid [periplasm]

852. Phenacetin Glucuronide diffusion extracellular to periplasm
   Phenacetin Glucuronide [extracellular space] ⇌ Phenacetin Glucuronide [periplasm]

853. Glucuronate transport in via proton symport Phenacetin Glucuronide, periplasmatic
   H+ [periplasm] + Phenacetin Glucuronide [periplasm] → H+ [cytosol] + Phenacetin Glucuronide [cytosol]

854. Pimelate diffusion extracellular to periplasm
   Pimelate [extracellular space] ⇌ Pimelate [periplasm]

855. pimelate transport via diffusion, reversible, periplasmatic
   Pimelate [periplasm] ⇌ Pimelate [cytosol]

856. phosphate transport via ABC system, periplasmatic
   ATP [cytosol] + H2O [cytosol] + phosphate [periplasm] → ADP [cytosol] + H+ [cytosol] + 2 phosphate [cytosol]

857. PIt6b irreversible, periplasmatic
   H+ [periplasm] + phosphate [periplasm] → H+ [cytosol] + phosphate [cytosol]

858. PIt7ir, periplasmatic
   3 Sodium [periplasm] + phosphate [periplasm] → 3 Sodium [cytosol] + phosphate [cytosol]

859. hydrogenphosphate diffusion extracellular to periplasm
   phosphate [extracellular space] ⇌ phosphate [periplasm]

860. (R)-Pantothenate diffusion extracellular to periplasm
   (R)-Pantothenate [extracellular space] ⇌ (R)-Pantothenate [periplasm]

861. Pantothenate sodium symporter, periplasmatic
   Sodium [periplasm] + (R)-Pantothenate [periplasm] → Sodium [cytosol] + (R)-Pantothenate [cytosol]

862. Propionate transport via proton symport reversible, periplasmatic
   H+ [cytosol] + Propionate [cytosol] ⇌ H+ [periplasm] + Propionate [periplasm]

863. propionate diffusion extracellular to periplasm
   Propionate [extracellular space] ⇌ Propionate [periplasm]

864. Diphosphate exporter, periplasmatic
   Diphosphate [cytosol] → Diphosphate [periplasm]

865. Diphosphate diffusion extracellular to periplasm
   Diphosphate [extracellular space] ⇌ Diphosphate [periplasm]

866. Phenylpropanoate diffusion extracellular to periplasm
   Phenylpropanoate [extracellular space] ⇌ Phenylpropanoate [periplasm]

867. 3-phenylpropionate transport via proton symport, reversible, periplasmatic
   H+ [periplasm] + Phenylpropanoate [periplasm] ⇌ H+ [cytosol] + Phenylpropanoate [cytosol]

868. Probenecid Acyl Beta-D-Glucuronide diffusion extracellular to periplasm
   Probenecid Acyl Beta-D-Glucuronide [extracellular space] ⇌ Probenecid Acyl Beta-D-Glucuronide [periplasm]

869. Glucuronate transport in via proton symport Probenecid Acyl Beta-D-Glucuronide, periplasmatic
   H+ [periplasm] + Probenecid Acyl Beta-D-Glucuronide [periplasm] → H+ [cytosol] + Probenecid Acyl Beta-D-Glucuronide [cytosol]

870. beta-glucuronidase reaction product export Probenecid, periplasmatic
   Probenecid [cytosol] → Probenecid [periplasm]

871. Probenecid diffusion extracellular to periplasm
   Probenecid [extracellular space] ⇌ Probenecid [periplasm]

872. Prontosil Glucuronide diffusion extracellular to periplasm
   Prontosil Glucuronide [extracellular space] ⇌ Prontosil Glucuronide [periplasm]

873. Glucuronate transport in via proton symport Prontosil Glucuronide, periplasmatic
   H+ [periplasm] + Prontosil Glucuronide [periplasm] → H+ [cytosol] + Prontosil Glucuronide [cytosol]

874. beta-glucuronidase reaction product export Prontosil, periplasmatic
   Prontosil [cytosol] → Prontosil [periplasm]

875. Prontosil diffusion extracellular to periplasm
   Prontosil [extracellular space] ⇌ Prontosil [periplasm]

876. Propranolol Glucuronide diffusion extracellular to periplasm
   Propranolol Glucuronide [extracellular space] ⇌ Propranolol Glucuronide [periplasm]

877. Glucuronate transport in via proton symport Propranolol Glucuronide, periplasmatic
   H+ [periplasm] + Propranolol Glucuronide [periplasm] → H+ [cytosol] + Propranolol Glucuronide [cytosol]

878. beta-glucuronidase reaction product export Propranolol, periplasmatic
   Propranolol [cytosol] → Propranolol [periplasm]

879. Propranolol diffusion extracellular to periplasm
   Propranolol [extracellular space] ⇌ Propranolol [periplasm]

880. L-proline diffusion extracellular to periplasm
   L-proline [extracellular space] ⇌ L-proline [periplasm]

881. Transport of Proline via Pat4, periplasmatic
   L-proline [periplasm] ⇌ L-proline [cytosol]

882. L-proline transport via ABC system, periplasmatic
   ATP [cytosol] + H2O [cytosol] + L-proline [periplasm] → ADP [cytosol] + H+ [cytosol] + phosphate [cytosol] + L-proline [cytosol]

883. L proline transport in via proton symport, periplasmatic
   H+ [periplasm] + L-proline [periplasm] → H+ [cytosol] + L-proline [cytosol]

884. Na+/Proline-L Symporter, periplasmatic
   Sodium [periplasm] + L-proline [periplasm] → Sodium [cytosol] + L-proline [cytosol]

885. Paroxetine Mii Glucuronide diffusion extracellular to periplasm
   Paroxetine Mii Glucuronide [extracellular space] ⇌ Paroxetine Mii Glucuronide [periplasm]

886. Glucuronate transport in via proton symport Paroxetine Mii Glucuronide, periplasmatic
   H+ [periplasm] + Paroxetine Mii Glucuronide [periplasm] → H+ [cytosol] + Paroxetine Mii Glucuronide [cytosol]

887. beta-glucuronidase reaction product export Paroxetine Mii, periplasmatic
   Paroxetine Mii [cytosol] → Paroxetine Mii [periplasm]

888. Paroxetine Mii diffusion extracellular to periplasm
   Paroxetine Mii [extracellular space] ⇌ Paroxetine Mii [periplasm]

889. Paroxetine Mi Glucuronide diffusion extracellular to periplasm
   Paroxetine Mi Glucuronide [extracellular space] ⇌ Paroxetine Mi Glucuronide [periplasm]

890. Glucuronate transport in via proton symport Paroxetine Mi Glucuronide, periplasmatic
   H+ [periplasm] + Paroxetine Mi Glucuronide [periplasm] → H+ [cytosol] + Paroxetine Mi Glucuronide [cytosol]

891. beta-glucuronidase reaction product export Paroxetine Mi, periplasmatic
   Paroxetine Mi [cytosol] → Paroxetine Mi [periplasm]

892. Paroxetine Mi diffusion extracellular to periplasm
   Paroxetine Mi [extracellular space] ⇌ Paroxetine Mi [periplasm]

893. pitavastatin-glucuronide diffusion extracellular to periplasm
   pitavastatin-glucuronide [extracellular space] ⇌ pitavastatin-glucuronide [periplasm]

894. Glucuronate transport in via proton symport pitavastatin-glucuronide, periplasmatic
   H+ [periplasm] + pitavastatin-glucuronide [periplasm] → H+ [cytosol] + pitavastatin-glucuronide [cytosol]

895. beta-glucuronidase reaction product export pitavastatin, periplasmatic
   pitavastatin [cytosol] → pitavastatin [periplasm]

896. pitavastatin diffusion extracellular to periplasm
   pitavastatin [extracellular space] ⇌ pitavastatin [periplasm]

897. pravastatin glucuronide diffusion extracellular to periplasm
   pravastatin glucuronide [extracellular space] ⇌ pravastatin glucuronide [periplasm]

898. Glucuronate transport in via proton symport pravastatin glucuronide, periplasmatic
   H+ [periplasm] + pravastatin glucuronide [periplasm] → H+ [cytosol] + pravastatin glucuronide [cytosol]

899. beta-glucuronidase reaction product export pravastatin, periplasmatic
   pravastatin [cytosol] → pravastatin [periplasm]

900. pravastatin diffusion extracellular to periplasm
   pravastatin [extracellular space] ⇌ pravastatin [periplasm]

901. Pyridoxamine diffusion extracellular to periplasm
   Pyridoxamine [extracellular space] ⇌ Pyridoxamine [periplasm]

902. Pyridoxamine transport via ECF transporter, periplasmatic
   ATP [cytosol] + H2O [cytosol] + Pyridoxamine [periplasm] → ADP [cytosol] + H+ [cytosol] + phosphate [cytosol] + Pyridoxamine [cytosol]

903. Pyridoxine diffusion extracellular to periplasm
   Pyridoxine [extracellular space] ⇌ Pyridoxine [periplasm]

904. Pyridoxine transport via ECF transporter, periplasmatic
   ATP [cytosol] + H2O [cytosol] + Pyridoxine [periplasm] → ADP [cytosol] + H+ [cytosol] + phosphate [cytosol] + Pyridoxine [cytosol]

905. Pyridoxal diffusion extracellular to periplasm
   Pyridoxal [extracellular space] ⇌ Pyridoxal [periplasm]

906. Pyridoxal transport via ECF transporter, periplasmatic
   ATP [cytosol] + H2O [cytosol] + Pyridoxal [periplasm] → ADP [cytosol] + H+ [cytosol] + phosphate [cytosol] + Pyridoxal [cytosol]

907. Lactam N-Glucuronide Of R406 diffusion extracellular to periplasm
   Lactam N-Glucuronide Of R406 [extracellular space] ⇌ Lactam N-Glucuronide Of R406 [periplasm]

908. Glucuronate transport in via proton symport Lactam N-Glucuronide Of R406, periplasmatic
   H+ [periplasm] + Lactam N-Glucuronide Of R406 [periplasm] → H+ [cytosol] + Lactam N-Glucuronide Of R406 [cytosol]

909. beta-glucuronidase reaction product export R406, periplasmatic
   R406 [cytosol] → R406 [periplasm]

910. R406 diffusion extracellular to periplasm
   R406 [extracellular space] ⇌ R406 [periplasm]

911. Glucuronide R529 diffusion extracellular to periplasm
   Glucuronide R529 [extracellular space] ⇌ Glucuronide R529 [periplasm]

912. Glucuronate transport in via proton symport Glucuronide R529, periplasmatic
   H+ [periplasm] + Glucuronide R529 [periplasm] → H+ [cytosol] + Glucuronide R529 [cytosol]

913. beta-glucuronidase reaction product export R529, periplasmatic
   R529 [cytosol] → R529 [periplasm]

914. R529 diffusion extracellular to periplasm
   R529 [extracellular space] ⇌ R529 [periplasm]

915. R788 (Fostamatinib) diffusion extracellular to periplasm
   R788 (Fostamatinib) [extracellular space] ⇌ R788 (Fostamatinib) [periplasm]

916. regorafenib-N-?î?Ö-glucuronide diffusion extracellular to periplasm
   regorafenib-N-ß-glucuronide [extracellular space] ⇌ regorafenib-N-ß-glucuronide [periplasm]

917. Glucuronate transport in via proton symport regorafenib-glucuronide, periplasmatic
   H+ [periplasm] + regorafenib-N-ß-glucuronide [periplasm] → H+ [cytosol] + regorafenib-N-ß-glucuronide [cytosol]

918. beta-glucuronidase reaction product export regorafenib, periplasmatic
   Regorafenib [cytosol] → Regorafenib [periplasm]

919. Regorafenib diffusion extracellular to periplasm
   Regorafenib [extracellular space] ⇌ Regorafenib [periplasm]

920. Repaglinide Acyl-Beta-D-Glucuronide diffusion extracellular to periplasm
   Repaglinide Acyl-Beta-D-Glucuronide [extracellular space] ⇌ Repaglinide Acyl-Beta-D-Glucuronide [periplasm]

921. Glucuronate transport in via proton symport Repaglinide Acyl-Beta-D-Glucuronide, periplasmatic
   H+ [periplasm] + Repaglinide Acyl-Beta-D-Glucuronide [periplasm] → H+ [cytosol] + Repaglinide Acyl-Beta-D-Glucuronide [cytosol]

922. beta-glucuronidase reaction product export Repaglinide, periplasmatic
   Repaglinide [cytosol] → Repaglinide [periplasm]

923. Repaglinide diffusion extracellular to periplasm
   Repaglinide [extracellular space] ⇌ Repaglinide [periplasm]

924. Riboflavin diffusion extracellular to periplasm
   Riboflavin [extracellular space] ⇌ Riboflavin [periplasm]

925. riboflavin transport in via proton symport reversible, periplasmatic
   H+ [periplasm] + Riboflavin [periplasm] ⇌ H+ [cytosol] + Riboflavin [cytosol]

926. D-ribose diffusion extracellular to periplasm
   D-ribose [extracellular space] ⇌ D-ribose [periplasm]

927. D-ribose transport via ABC system, periplasmatic, EC 3.6.3.17
   ATP [cytosol] + H2O [cytosol] + D-ribose [periplasm] → ADP [cytosol] + H+ [cytosol] + phosphate [cytosol] + D-ribose [cytosol]

928. D-ribose transport out via ABC system, periplasmatic
   ATP [cytosol] + H2O [cytosol] + D-ribose [cytosol] → ADP [cytosol] + H+ [cytosol] + phosphate [cytosol] + D-ribose [periplasm]

929. L-Rhamnose diffusion extracellular to periplasm
   L-Rhamnose [extracellular space] ⇌ L-Rhamnose [periplasm]

930. L-rhamnose transport via proton symport, periplasmatic
   H+ [periplasm] + L-Rhamnose [periplasm] ⇌ H+ [cytosol] + L-Rhamnose [cytosol]

931. SKF 104557 Carbamyl Glucuronide diffusion extracellular to periplasm
   SKF 104557 Carbamyl Glucuronide [extracellular space] ⇌ SKF 104557 Carbamyl Glucuronide [periplasm]

932. Glucuronate transport in via proton symport SKF 104557 Carbamyl Glucuronide, periplasmatic
   H+ [periplasm] + SKF 104557 Carbamyl Glucuronide [periplasm] → H+ [cytosol] + SKF 104557 Carbamyl Glucuronide [cytosol]

933. beta-glucuronidase reaction product export SKF 104557  (N-Despropyl Ropinirole), periplasmatic
   SKF 104557 (N-Despropyl Ropinirole) [cytosol] → SKF 104557 (N-Despropyl Ropinirole) [periplasm]

Subsystem: Transport, periplasmatic